One subsystem of Lactobacillus reuteri strain ZLR003 (Tjmoutinho/Lactobacillus), a genome-scale metabolic model of Limosilactobacillus reuteri: 3 reactions and 2 genes.
The model file names no subsystems; reactions are grouped by the subsystem or pathway that their identifiers have in BiGG, VMH, KEGG or MetaCyc, so a group may be only a fragment of its pathway.

1. 1D-myo-Inositol 1-phosphate phosphohydrolase, EC 3.1.3.25
   H2O + Inositol 1-phosphate -> Phosphate + L-Inositol  (cytosol)
   Genes: 1598__SBML_DOToSBML_DOT__peg_._489

2. 1D-myo-Inositol 4-phosphate phosphohydrolase, EC 3.1.3.25
   H2O + Inositol 4-phosphate -> Phosphate + L-Inositol  (cytosol)
   Genes: 1598__SBML_DOToSBML_DOT__peg_._489

3. 3D-(3,5/4)-Trihydroxycyclohexane-1,2-dione acylhydrolase (decyclizing), EC 3.7.1.-, 3.7.1.22
   H2O + DKDI -> H+ + 5-Deoxy glucuronic acid  (cytosol)
   Genes: 1598__SBML_DOToSBML_DOT__peg_._1485

Subsystem: Inositol phosphate metabolism